# Pantothenate and CoA biosynthesis - Streptomyces sp. SM17
KEGG pathway stsm00770
Organism: Streptomyces sp. SM17 (Prokaryotes > Bacteria > Actinomycetota > Streptomyces)
Projected from a reference pathway through KEGG orthologs, so not all of it need apply to this organism.
Only part of this genome's gene assignments is listed here.
Class: Metabolism > Metabolism of cofactors and vitamins

[Reactions]
* 3-Methyl-2-oxobutanoic acid => 2-Dehydropantoate. 5,10-Methylenetetrahydrofolate + 3-Methyl-2-oxobutanoic acid + H2O <=> Tetrahydrofolate + 2-Dehydropantoate (R01226, EC 2.1.2.11). Catalysed by 3-methyl-2-oxobutanoate hydroxymethyltransferase: panB (B9S66_06725).
* Pyruvate => (S)-2-Acetolactate. (S)-2-Acetolactate + CO2 <=> 2 Pyruvate (R00226, EC 2.2.1.6). Catalysed by acetolactate synthase I/II/III large subunit: B9S66_23180.
